GCA_013304445.1 (dienerlab/2026_strain_course): LNT-DEGRADATION
Organism: an organism or community that the file does not name
15 reactions and 10 genes.

- H2O [cytosol] + ATP [cytosol] + LACT [extracellular space] -> Phosphate [cytosol] + H+ [cytosol] + ADP [cytosol] + LACT [cytosol]. ATP phosphohydrolase (disaccharide-importing) (EC 3.6.3.18), encoded by JAAITA010000001_1_230 or JAAITA010000001_1_72 or JAAITA010000010_1_57 or JAAITA010000023_1_4 or JAAITA010000035_1_2.
- H2O + LACT -> D-Glucose + Galactose in the cytosol. Lactose galactohydrolase (EC 3.2.1.108), encoded by JAAITA010000006_1_51 or JAAITA010000017_1_1 or JAAITA010000017_1_2 or JAAITA010000026_1_31.
- H2O + LACT -> Galactose + ALPHA-D-GLUCOSE in the cytosol. Lactose galactohydrolase (EC 3.2.1.108), encoded by JAAITA010000006_1_51 or JAAITA010000017_1_1 or JAAITA010000017_1_2 or JAAITA010000026_1_31.
- H2O + LACT -> beta D-Galactose + ALPHA-D-GLUCOSE in the cytosol. Lactose galactohydrolase (EC 3.2.1.108), encoded by JAAITA010000006_1_51 or JAAITA010000017_1_1 or JAAITA010000017_1_2.
- H2O + LACT -> beta-D-Glucose + beta D-Galactose in the cytosol. Lactase (EC 3.2.1.108), encoded by JAAITA010000006_1_51 or JAAITA010000017_1_1 or JAAITA010000017_1_2.
- H2O [cytosol] + ATP [cytosol] + Amylotriose [extracellular space] -> Phosphate [cytosol] + H+ [cytosol] + ADP [cytosol] + Amylotriose [cytosol]. ATP phosphohydrolase (disaccharide-importing) (EC 7.5.2.1), encoded by JAAITA010000001_1_230 or JAAITA010000001_1_72 or JAAITA010000010_1_57 or JAAITA010000023_1_4 or JAAITA010000035_1_2.
- H2O [cytosol] + ATP [cytosol] + Maltoheptaose [extracellular space] -> Phosphate [cytosol] + H+ [cytosol] + ADP [cytosol] + Maltoheptaose [cytosol]. ATP phosphohydrolase (disaccharide-importing) (EC 7.5.2.2), encoded by JAAITA010000001_1_230 or JAAITA010000001_1_72 or JAAITA010000010_1_57 or JAAITA010000023_1_4 or JAAITA010000035_1_2.
- H2O [cytosol] + ATP [cytosol] + TRHL [extracellular space] -> Phosphate [cytosol] + H+ [cytosol] + ADP [cytosol] + TRHL [cytosol]. ATP phosphohydrolase (disaccharide-importing) (EC 3.6.3.18), encoded by JAAITA010000001_1_230 or JAAITA010000001_1_72 or JAAITA010000010_1_57 or JAAITA010000023_1_4 or JAAITA010000035_1_2.
- H2O [cytosol] + ATP [cytosol] + Stachyose [extracellular space] -> Phosphate [cytosol] + H+ [cytosol] + ADP [cytosol] + Stachyose [cytosol]. ATP phosphohydrolase (disaccharide-importing) (EC 3.6.3.18), encoded by JAAITA010000001_1_230 or JAAITA010000001_1_72 or JAAITA010000010_1_57 or JAAITA010000023_1_4 or JAAITA010000035_1_2.
- H2O [cytosol] + ATP [cytosol] + beta-Lactose [extracellular space] -> Phosphate [cytosol] + H+ [cytosol] + ADP [cytosol] + beta-Lactose [cytosol]. ATP phosphohydrolase (lbeta-lactose importing) (EC 7.5.2.2), encoded by JAAITA010000001_1_230 or JAAITA010000001_1_72 or JAAITA010000010_1_57 or JAAITA010000023_1_4 or JAAITA010000035_1_2.
- H2O + beta-Lactose -> beta-D-Glucose + beta D-Galactose in the cytosol. Lactose galactohydrolase (EC 3.2.1.108), encoded by JAAITA010000006_1_51 or JAAITA010000017_1_1 or JAAITA010000017_1_2.
- H2O + beta-Lactose -> D-Glucose + Galactose in the cytosol. Lactose galactohydrolase (EC 3.2.1.108), encoded by JAAITA010000006_1_51 or JAAITA010000017_1_1 or JAAITA010000017_1_2.
- H2O [cytosol] + ATP [cytosol] + Lacto-N-biose [extracellular space] -> Phosphate [cytosol] + H+ [cytosol] + ADP [cytosol] + Lacto-N-biose [cytosol]. Lacto-N-biose ABC transporter (EC 7.5.2.2), encoded by JAAITA010000001_1_230 or JAAITA010000001_1_72 or JAAITA010000010_1_57 or JAAITA010000023_1_4 or JAAITA010000035_1_2.
- Phosphate + Lacto-N-biose -> D-Galactose 1-phosphate + N-Acetyl-D-glucosamine in the cytosol. beta-D-Galactopyranosyl-(13)-N-acetyl-D-hexosamine:phosphate galactosyltransferase (EC 2.4.1.211), encoded by JAAITA010000001_1_83.
- Phosphate + Lacto-N-biose -> D-Galactose 1-phosphate + N-Acetyl-beta-D-glucosamine in the cytosol. beta-D-galactopyranosyl-(1->3)-N-acetyl-D-hexosamine:phosphate galactosyltransferase (EC 2.4.1.211), encoded by JAAITA010000001_1_83.